Purine metabolism in an organism or community that the file does not name
Subsystem of SRR9221990.asm1 (Gibbons-Lab/2021_microbiome_course_data), a genome-scale metabolic model of an organism or community that the file does not name. It holds 12 reactions and 10 genes.
The model file names no subsystems; reactions are grouped by the subsystem or pathway that their identifiers have in BiGG, VMH, KEGG or MetaCyc, so a group may be only a fragment of its pathway.

- DGDP + H+ + Phosphoenolpyruvate → DGTP + Pyruvate in the cytosol. DGTP:pyruvate 2-O-phosphotransferase, cytosol (EC 2.7.1.40), encoded by k141_127_63. Rhea 30791, 30792; KEGG R01858; MetaNetX MNXR95613.
- ATP + Reduced FMN → DATP + FMN C17H19N4O9P + H2O in the cytosol. ANTDR, encoded by k141_62_77.
- ADP + ATP + 4 H+ → P1,P3-Bis(5-adenosyl) triphosphate + Diphosphate in the cytosol. AP3S, encoded by k141_23_29.
- H2O + P1,P3-Bis(5-adenosyl) triphosphate → ADP + AMP + 5 H+ in the cytosol. TPHAP, no gene assigned.
- ATP + Deoxyadenosine → ADP + DAMP + H+ in the cytosol. Deoxyadenosine kinase (EC 2.7.1.145, 2.7.1.74, 2.7.1.76), encoded by k141_62_30 or k141_77_10. Rhea 23452, 23453; KEGG R02089; MetaNetX MNXR97079.
- ATP + Deoxyguanosine → ADP + DGMP + H+ in the cytosol. Deoxyguanosine kinase (EC 2.7.1.113, 2.7.1.145, 2.7.1.74), encoded by k141_118_35 or k141_77_10. Rhea 19201, 19202; KEGG R01967; MetaNetX MNXR97323.
- ATP + GTP + 6 H+ → AMP + PppGpp in the cytosol. GDPDPKE, encoded by k141_200_6 or k141_62_69.
- H2O + PppGpp → 8 H+ + Phosphate + Guanosine 3',5'-bis(diphosphate) in the cytosol. GDTPR, encoded by k141_62_69.
- H2O + PppGpp → GTP + 7 H+ + Diphosphate in the cytosol. PPGPPDPE, encoded by k141_200_6.
- Guanosine + H2O → Guanine + D-Ribose in the cytosol. Ribosylpyrimidine nucleosidase (EC 3.2.2.1, 3.2.2.8), encoded by k141_29_11 or k141_48_11. Rhea 30771, 30772; KEGG R01677; MetaNetX MNXR100392.
- Reduced FMN + GTP → DGTP + FMN C17H19N4O9P + H2O in the cytosol. RNTR2_2, encoded by k141_62_77.
- DADP + H+ + Phosphoenolpyruvate → DATP + Pyruvate in the cytosol. DATP:pyruvate O2-phosphotransferase Purine metabolism EC:2.7.1.40, encoded by k141_127_63. Rhea 30727, 30728; KEGG R01138; MetaNetX MNXR97145.

Genes: k141_127_63, k141_62_77, k141_23_29, k141_62_30, k141_77_10, k141_118_35, k141_200_6, k141_62_69, k141_29_11, k141_48_11